Thiamine Metabolism in Klebsiella pneumoniae subsp. pneumoniae MGH 78578
Subsystem of OptFlux repository model iYL1228, a genome-scale metabolic model of Klebsiella pneumoniae subsp. pneumoniae MGH 78578. It holds 1 reaction and 1 gene.

1. thiaminase, EC 3.5.99.2
   H2O + Thiamin -> 4-Amino-5-hydroxymethyl-2-methylpyrimidine + 4-Methyl-5-(2-hydroxyethyl)-thiazole + H+  (cytoplasm)
   Genes: KPN_01799